One subsystem of BiGGr 562_63049, a genome-scale metabolic model of Escherichia coli (genome 562.63049): 208 reactions and 200 genes.
The model file names no subsystems; reactions are grouped by the subsystem or pathway that their identifiers have in BiGG, VMH, KEGG or MetaCyc, so a group may be only a fragment of its pathway.

1. phosphopentomutase, EC 5.4.2, 5.4.2.2, 5.4.2.7
   alpha-D-ribose 1-phosphate(2-) <-> D-ribofuranose 5-phosphate(2-)  (cytosol)
   Genes: FCEPGJIK_01086

2. ribose 5-phosphate phosphatase
   H2O + D-ribofuranose 5-phosphate(2-) -> phosphate + D-ribofuranose  (cytosol)
   Genes: FCEPGJIK_00285 or FCEPGJIK_02958 or FCEPGJIK_00448 or FCEPGJIK_03367 or FCEPGJIK_01869

3. ribokinase, EC 2.7.1.15
   ATP(4-) + D-ribofuranose -> ADP(3-) + hydron + D-ribofuranose 5-phosphate(2-)  (cytosol)
   Genes: FCEPGJIK_01814

4. Propionate kinase, EC 2.7.2.15
   ADP(3-) + propanoyl phosphate(2-) <-> ATP(4-) + propionate  (cytosol)
   Genes: FCEPGJIK_02475

5. xylulokinase, EC 2.7.1.17
   ATP(4-) + D-xylulose -> ADP(3-) + hydron + D-xylulose 5-phosphate(2-)  (cytosol)
   Genes: FCEPGJIK_01005 or FCEPGJIK_02029

6. galactokinase, EC 2.7.1.6
   ATP(4-) + alpha-D-galactose <-> ADP(3-) + alpha-D-galactose 1-phosphate(2-) + hydron  (cytosol)
   Genes: FCEPGJIK_00352

7. UDPglucose--hexose-1-phosphate uridylyltransferase, EC 2.7.7.12
   alpha-D-galactose 1-phosphate(2-) + UDP-alpha-D-glucose(2-) <-> D-glucopyranose 1-phosphate(2-) + UDP-alpha-D-galactose(2-)  (cytosol)
   Genes: FCEPGJIK_00351

8. phosphoglucomutase, EC 5.4.2.2, 5.4.2.5, 5.4.2.8
   D-glucopyranose 1-phosphate(2-) <-> D-glucopyranose 6-phosphate(2-)  (cytosol)
   Genes: FCEPGJIK_02958 or FCEPGJIK_00435 or FCEPGJIK_03953

9. alpha,alpha-trehalose-phosphate synthase (UDP-forming), EC 2.4.1.15
   D-glucopyranose 6-phosphate(2-) + UDP-alpha-D-glucose(2-) -> hydron + alpha,alpha-trehalose 6-phosphate(2-) + UDP(3-)  (cytosol)
   Genes: FCEPGJIK_04453

10. Cinnamate dioxygenase, EC 1.14.12.19
   trans-cinnamate + hydron + NADH(2-) + dioxygen -> (E)-3-[(5S,6R)-5,6-dihydroxycyclohexa-1,3-dienyl]acrylate + NAD(1-)  (cytosol)
   Genes: FCEPGJIK_03098 and FCEPGJIK_03102 and FCEPGJIK_03100 and FCEPGJIK_03101

11. 2,3-dihydroxycinnamate dehydrogenase, EC 1.3.1.87
   (E)-3-[(5S,6R)-5,6-dihydroxycyclohexa-1,3-dienyl]acrylate + NAD(1-) -> trans-caffeate + hydron + NADH(2-)  (cytosol)
   Genes: FCEPGJIK_03099

12. 2,3-dihydroxycinnamate 1,2-dioxygenase, EC 1.13.11.16
   trans-caffeate + dioxygen -> hydron + 2-hydroxy-6-oxonona-2,4,7-trienedioate  (cytosol)
   Genes: FCEPGJIK_00742

13. lacaldehyde reductase (S-propane-1,2-diol forming), EC 1.1.1.77
   hydron + (S)-lactaldehyde + NADH(2-) <-> (S)-propane-1,2-diol + NAD(1-)  (cytosol)
   Genes: FCEPGJIK_02847

14. aldehyde dehydrogenase (butanal, NAD)
   butanal + H2O + NAD(1-) -> butyrate + 2 hydron + NADH(2-)  (cytosol)

15. Acetyl-CoA:butyrate-CoA transferase, EC 2.8.3.8
   acetyl-CoA(4-) + butyrate -> acetate + butyryl-CoA(4-)  (cytosol)
   Genes: FCEPGJIK_03441 and FCEPGJIK_03442

16. alcohol dehydrogenase (glycerol), EC 1.1.1.21, 1.1.1.72
   D-glyceraldehyde + hydron + NADH(2-) <-> glycerol + NAD(1-)  (cytosol)
   Genes: FCEPGJIK_04060 or FCEPGJIK_03867

17. glycerol kinase, EC 2.7.1.30
   ATP(4-) + glycerol -> ADP(3-) + sn-glycerol 3-phosphate(2-) + hydron  (cytosol)
   Genes: FCEPGJIK_01578

18. glycerol-3-phosphatase, EC 3.1.3.2, 3.1.3.21
   sn-glycerol 3-phosphate(2-) + H2O -> glycerol + phosphate  (cytosol)
   Genes: FCEPGJIK_00285 or FCEPGJIK_00448

19. Glycerol dehydrogenase, EC 1.1.1.6
   glycerol + NAD(1-) -> dihydroxyacetone + hydron + NADH(2-)  (cytosol)
   Genes: FCEPGJIK_01552

20. Dihydroxyacetone phosphotransferase, EC 2.7.1.121
   dihydroxyacetone + phosphonatoenolpyruvate -> glycerone phosphate(2-) + pyruvate  (cytosol)
   Genes: FCEPGJIK_03826 and FCEPGJIK_03824 and FCEPGJIK_03220 and FCEPGJIK_03221 and FCEPGJIK_03825

21. Rhamnulose-1-phosphate aldolase, EC 4.1.2.19
   L-rhamnulose 1-phosphate(2-) <-> glycerone phosphate(2-) + (S)-lactaldehyde  (cytosol)
   Genes: FCEPGJIK_01644

22. Tagatose-bisphosphate aldolase, EC 4.1.2.40
   D-tagatofuranose 1,6-bisphosphate(4-) <-> glycerone phosphate(2-) + glyceraldehyde 3-phosphate(2-)  (cytosol)
   Genes: (FCEPGJIK_02461 and FCEPGJIK_02454) or (FCEPGJIK_00176 and FCEPGJIK_00177)

23. glycerol-3-phosphate dehydrogenase (NADP), EC 1.1.1.94
   sn-glycerol 3-phosphate(2-) + NADP(3-) <-> glycerone phosphate(2-) + hydron + NADPH(4-)  (cytosol)
   Genes: FCEPGJIK_01974

24. L-fuculose 1-phosphate aldolase, EC 4.1.2.17
   L-fuculose 1-phosphate(2-) <-> glycerone phosphate(2-) + (S)-lactaldehyde  (cytosol)
   Genes: FCEPGJIK_02846

25. alkaline phosphatase, EC 3.1.3, 3.1.3.1, 3.1.3.2
   glycerone phosphate(2-) + H2O -> dihydroxyacetone + phosphate  (cytosol)
   Genes: FCEPGJIK_02958

26. lactaldehyde dehydrogenase, EC 1.2.1.22
   H2O + (S)-lactaldehyde + NAD(1-) -> 2 hydron + (S)-lactate + NADH(2-)  (cytosol)
   Genes: FCEPGJIK_03999

27. sorbitol-6-phosphate dehydrogenase, EC 1.1.1.140
   NAD(1-) + D-glucitol 6-phosphate(2-) <-> beta-D-fructofuranose 6-phosphate(2-) + hydron + NADH(2-)  (cytosol)
   Genes: FCEPGJIK_02943

28. mannose-6-phosphate isomerase, EC 5.3.1.8
   alpha-D-mannose 6-phosphate(2-) <-> beta-D-fructofuranose 6-phosphate(2-)  (cytosol)
   Genes: FCEPGJIK_04166

29. mannitol-1-phosphate 5-dehydrogenase, EC 1.1.1.17
   D-mannitol 1-phosphate(2-) + NAD(1-) <-> beta-D-fructofuranose 6-phosphate(2-) + hydron + NADH(2-)  (cytosol)
   Genes: FCEPGJIK_01985

30. D-fructose 6-phosphate phosphatase
   beta-D-fructofuranose 6-phosphate(2-) + H2O -> beta-D-fructofuranose + phosphate  (cytosol)
   Genes: FCEPGJIK_00285 or FCEPGJIK_01869 or FCEPGJIK_02958 or FCEPGJIK_03367 or FCEPGJIK_01741

31. xylose isomerase, EC 5.3.1.5
   D-glucopyranose <-> beta-D-fructofuranose  (cytosol)
   Genes: FCEPGJIK_02028

32. hexokinase (D-fructose:ATP), EC 2.7.1.1, 2.7.1.4
   ATP(4-) + beta-D-fructofuranose -> ADP(3-) + beta-D-fructofuranose 6-phosphate(2-) + hydron  (cytosol)
   Genes: FCEPGJIK_00702

33. Allulose 6-phosphate epimerase, EC 5.1.3, 5.1.3.-
   D-psicose 6-phosphate(2-) <-> beta-D-fructofuranose 6-phosphate(2-)  (cytosol)
   Genes: FCEPGJIK_01379

34. Galactitol-1-phosphate dehydrogenase, EC 1.1.1.251, 1.1.1.
   galactitol 1-phosphate(2-) + NAD(1-) <-> hydron + NADH(2-) + D-tagatopyranose 1-phosphate(2-)  (cytosol)
   Genes: FCEPGJIK_00172

35. Mannonate oxidoreductase, EC 1.1.1.57
   D-mannonate + NAD(1-) <-> D-fructofuranuronate + hydron + NADH(2-)  (cytosol)
   Genes: FCEPGJIK_02579 and FCEPGJIK_04131

36. glucuronate isomerase (D-glucuronate), EC 5.3.1.12
   D-glucopyranuronate <-> D-fructofuranuronate  (cytosol)
   Genes: FCEPGJIK_02500

37. tagaturonate reductase, EC 1.1.1.58
   D-altronate + NAD(1-) <-> hydron + NADH(2-) + D-tagaturonate  (cytosol)
   Genes: FCEPGJIK_04101

38. 2-dehydro-L-gulonate reductase (NADH)
   2-dehydro-L-idonate + hydron + NADH(2-) -> L-idonate + NAD(1-)  (cytosol)
   Genes: FCEPGJIK_02042

39. L-idonate 5-dehydrogenase, EC 1.1.1.264, 1.1.1.366
   5-dehydro-D-gluconate + hydron + NADH(2-) <-> L-idonate + NAD(1-)  (cytosol)
   Genes: FCEPGJIK_01178

40. 2,3-dihydroxyphenylpropionate dehydrogenase, EC 1.3.1.87
   3-(cis-5,6-dihydroxycyclohexa-1,3-dienyl)propanoate + NAD(1-) -> 3-(2,3-dihydroxyphenyl)propanoate + hydron + NADH(2-)  (cytosol)
   Genes: FCEPGJIK_03099

41. 2,3-dihydroxypheylpropionate 1,2-dioxygenase, EC 1.13.11.16
   3-(2,3-dihydroxyphenyl)propanoate + dioxygen -> hydron + 2-hydroxy-6-oxonona-2,4-dienedioate  (cytosol)
   Genes: FCEPGJIK_00742

42. 2,5-diketo-D-gluconate reductase (NADPH), EC 1.1.1, 1.1.1.215
   2,5-didehydro-D-gluconate + hydron + NADPH(4-) -> 5-dehydro-D-gluconate + NADP(3-)  (cytosol)
   Genes: FCEPGJIK_02042

43. L-indonate 5-dehydrogenase (NADP), EC 1.1.1.264
   5-dehydro-D-gluconate + hydron + NADPH(4-) -> L-idonate + NADP(3-)  (cytosol)
   Genes: FCEPGJIK_01178

44. aldehyde dehydrogenase (acetaldehyde, NADP), EC 1.2.1.-, 1.2.1.4, 1.2.1.5
   acetaldehyde + H2O + NADP(3-) -> acetate + 2 hydron + NADPH(4-)  (cytosol)
   Genes: FCEPGJIK_02003 or FCEPGJIK_02587 or FCEPGJIK_02593 or FCEPGJIK_00591 or FCEPGJIK_01176

45. 2-dehydro-L-gulonate reductase (NADPH)
   2-dehydro-L-idonate + hydron + NADPH(4-) -> L-idonate + NADP(3-)  (cytosol)
   Genes: FCEPGJIK_02042

46. gamma-glutamyl-gamma aminobutyric acid dehydrogenase, EC 1.2.1.-
   gamma-glutamyl-gamma-aminobutyraldehyde + H2O + NADP(3-) <-> 4-(L-gamma-glutamylamino)butanoate + 2 hydron + NADPH(4-)  (cytosol)
   Genes: FCEPGJIK_03936

47. gamma-glutamyl-gamma-aminobutyric acid hydrolase, EC 3.5.1.94
   4-(L-gamma-glutamylamino)butanoate + H2O -> gamma-aminobutyric acid + L-glutamate(1-)  (cytosol)
   Genes: FCEPGJIK_03934

48. gamma glutamyl putrescine synthase, EC 6.3.1.11
   ATP(4-) + L-glutamate(1-) + 1,4-butanediammonium -> ADP(3-) + gamma-L-glutamylputrescinium(1+) + hydron + phosphate  (cytosol)
   Genes: FCEPGJIK_03933

49. gamma glutamyl putrescine oxidase
   gamma-L-glutamylputrescinium(1+) + H2O + dioxygen -> gamma-glutamyl-gamma-aminobutyraldehyde + hydrogen peroxide + ammonium  (cytosol)
   Genes: FCEPGJIK_03937

50. Hydroxypyruvate reductase (NADPH), EC 1.1.1, 1.1.1.79, 1.1.1.81
   hydron + 3-hydroxypyruvate + NADPH(4-) -> D-glycerate + NADP(3-)  (cytosol)
   Genes: FCEPGJIK_03675 or FCEPGJIK_02042

51. aldehyde dehydrogenase (propanal, NADP)
   H2O + NADP(3-) + propanal -> 2 hydron + NADPH(4-) + propionate  (cytosol)
   Genes: FCEPGJIK_02003 or FCEPGJIK_01176 or FCEPGJIK_02587

52. 3-keto-L-gulonate 6-phosphate decarboxylase, EC 4.1.1.85
   3-dehydro-L-gulonate 6-phosphate + hydron -> CO2 + L-xylulose 5-phosphate(2-)  (cytosol)
   Genes: FCEPGJIK_01255 or FCEPGJIK_02012

53. L-xylulose 5-phosphate 3-epimerase, EC 5.-.-.-, 5.1.3.22
   L-xylulose 5-phosphate(2-) -> L-ribulose 5-phosphate(2-)  (cytosol)
   Genes: FCEPGJIK_01254 or FCEPGJIK_02011

54. L-ribulose-phosphate 4-epimerase, EC 5.1.3.4
   L-ribulose 5-phosphate(2-) <-> D-xylulose 5-phosphate(2-)  (cytosol)
   Genes: FCEPGJIK_01007 or FCEPGJIK_01253 or FCEPGJIK_02010

55. 2,3 dioxo-L-gulonate reductase, EC 1.1.1.130
   2,3-diketogulonate + hydron + NADH(2-) -> 3-dehydro-L-gulonate + NAD(1-)  (cytosol)
   Genes: FCEPGJIK_02018

56. 3-keto-L-gulonate kinase, EC 2.7.1.53
   3-dehydro-L-gulonate + ATP(4-) -> 3-dehydro-L-gulonate 6-phosphate + ADP(3-) + hydron  (cytosol)
   Genes: FCEPGJIK_02013

57. 2,5-diketo-D-gluconate reductase
   2,5-didehydro-D-gluconate + hydron + NADPH(4-) -> 2-dehydro-L-idonate + NADP(3-)  (cytosol)
   Genes: FCEPGJIK_02586 or FCEPGJIK_00859

58. 2-Dehydro-L-gulonate reductase to gluconate (NADH)
   2-dehydro-L-idonate + hydron + NADH(2-) -> D-gluconate + NAD(1-)  (cytosol)
   Genes: FCEPGJIK_02042

59. 5-keto-D-gluconate 5-reductase
   D-gluconate + NAD(1-) <-> 5-dehydro-D-gluconate + hydron + NADH(2-)  (cytosol)
   Genes: FCEPGJIK_02798 or FCEPGJIK_01179

60. 5-dehydro-D-gluconate reductase, EC 1.1.1, 1.1.1.69
   5-dehydro-D-gluconate + hydron + NADPH(4-) -> D-gluconate + NADP(3-)  (cytosol)
   Genes: FCEPGJIK_01179

61. 1,3-propanediol dehydrogenase
   3-hydroxypropanal + hydron + NADPH(4-) <-> propane-1,3-diol + NADP(3-)  (cytosol)
   Genes: FCEPGJIK_02587

62. acrylyl-CoA reductase, EC 1.3.1.-, 1.3.1.84
   NADP(3-) + propionyl-CoA(4-) <-> hydron + NADPH(4-) + acryloyl-CoA(4-)  (cytosol)
   Genes: FCEPGJIK_02348

63. 3-(3-hydroxy-phenyl)propionate hydroxylase, EC 1.14.13.127
   3-(3-hydroxyphenyl)propanoate + hydron + NADH(2-) + dioxygen -> 3-(2,3-dihydroxyphenyl)propanoate + H2O + NAD(1-)  (cytosol)
   Genes: FCEPGJIK_00743

64. ureidoglycolate dehydrogenase, EC 1.1.1.154, 1.1.1.350
   NAD(1-) + (-)-ureidoglycolate -> hydron + NADH(2-) + oxalurate  (cytosol)
   Genes: FCEPGJIK_00574

65. Hydroxypyruvate reductase (NADH), EC 1.1.1.26, 1.1.1.29, 1.1.1.81
   hydron + 3-hydroxypyruvate + NADH(2-) -> D-glycerate + NAD(1-)  (cytosol)
   Genes: FCEPGJIK_03675 or FCEPGJIK_02042

66. malate decarboxylating oxidoreductase (decarboxylating), EC 1.1.1.83
   (R)-malate(2-) + NAD(1-) -> CO2 + NADH(2-) + pyruvate  (cytosol)
   Genes: FCEPGJIK_04357

67. Phenylpropanoate Dioxygenase, EC 1.14.12.19
   hydron + NADH(2-) + dioxygen + 3-phenylpropionate -> 3-(cis-5,6-dihydroxycyclohexa-1,3-dienyl)propanoate + NAD(1-)  (cytosol)
   Genes: FCEPGJIK_03098 and FCEPGJIK_03102 and FCEPGJIK_03100 and FCEPGJIK_03101

68. L-galactonate oxidoreductase, EC 1.1.1.
   L-galactonate + NAD(1-) -> hydron + NADH(2-) + D-tagaturonate  (cytosol)
   Genes: FCEPGJIK_00414 and FCEPGJIK_02578

69. 3-hydroxycinnamate hydroxylase, EC 1.14.13.127
   trans-3-coumarate + hydron + NADH(2-) + dioxygen -> trans-caffeate + H2O + NAD(1-)  (cytosol)
   Genes: FCEPGJIK_00743

70. 7-?-hydroxysteroid dehydrogenase
   Cholate c + NAD(1-) -> 3alpha,12alpha-dihydroxy-7-oxo-5beta-cholanate + hydron + NADH(2-)  (cytosol)
   Genes: FCEPGJIK_04172

71. Propane-1,2-diol:NADP+ 1-oxidoreductase, EC 1.1.1
   hydron + (R)-lactaldehyde + NADPH(4-) -> (R)-propane-1,2-diol + NADP(3-)  (cytosol)
   Genes: FCEPGJIK_00764

72. oxepin-CoA hydrolase/ 3-oxo-5,6-dehydrosuberyl-CoA semialdehyde dehydrogenase (NADP+)
   2-oxepin-2(3H)-ylideneacetyl-CoA(4-) + 2 H2O + NADP(3-) -> 3-oxo-5,6-dehydrosuberyl-CoA(5-) + 2 hydron + NADPH(4-)  (cytosol)
   Genes: GAP

73. 3-oxo-5,6-dehydrosuberyl-CoA thiolase, EC 2.3.1.223
   3-oxo-5,6-dehydrosuberyl-CoA(5-) + coenzyme A(4-) -> 2,3-didehydroadipoyl-CoA(5-) + acetyl-CoA(4-)  (cytosol)
   Genes: GAP

74. 2,3-dehydroadipyl-CoA hydratase, EC 4.2.1.17
   2,3-didehydroadipoyl-CoA(5-) + H2O <-> (3S)-hydroxyadipyl-CoA(5-)  (cytosol)
   Genes: GAP

75. 3-hydroxyadipyl-CoA dehydrogenase (NAD+), EC 1.1.1.157, 1.1.1.35
   (3S)-hydroxyadipyl-CoA(5-) + NAD(1-) <-> hydron + NADH(2-) + 3-oxoadipyl-CoA(5-)  (cytosol)
   Genes: GAP

76. Methylmalonyl-CoA decarboxylase, EC 4.1.1.41, 4.1.1.9
   hydron + (S)-methylmalonyl-CoA(5-) -> CO2 + propionyl-CoA(4-)  (cytosol)
   Genes: FCEPGJIK_02741

77. Propanoyl-CoA: succinate CoA-transferase, EC 2.8.3.1
   propionyl-CoA(4-) + succinate(2-) -> propionate + succinyl-CoA(5-)  (cytosol)
   Genes: FCEPGJIK_02740

78. acetate-CoA ligase (ADP-forming), EC 6.2.1.13
   ATP(4-) + coenzyme A(4-) + propionate -> ADP(3-) + phosphate + propionyl-CoA(4-)  (cytosol)
   Genes: FCEPGJIK_01397 or FCEPGJIK_00755

79. Phosphate acetyltransferase, EC 2.3.1.222, 2.3.1.8
   phosphate + propionyl-CoA(4-) -> coenzyme A(4-) + propanoyl phosphate(2-)  (cytosol)
   Genes: FCEPGJIK_03363

80. maltose O-acetyltransferase, EC 2.3.1.79
   acetyl-CoA(4-) + maltose <-> 1-O-acetylmaltose + coenzyme A(4-)  (cytosol)
   Genes: FCEPGJIK_00631

81. D-glucose O-acetyltransferase, EC 2.3.1.79
   acetyl-CoA(4-) + D-glucopyranose <-> 6-O-acetyl-beta-D-glucose + coenzyme A(4-)  (cytosol)
   Genes: FCEPGJIK_00631

82. 2-Oxobutanoate formate lyase, EC 2.3.1, 2.3.1.54
   2-oxobutanoate + coenzyme A(4-) -> formate + propionyl-CoA(4-)  (cytosol)
   Genes: (FCEPGJIK_03556 and FCEPGJIK_03557 and FCEPGJIK_03061) or (FCEPGJIK_03556 and FCEPGJIK_03557) or (FCEPGJIK_03556 and FCEPGJIK_02476)

83. Formyl-CoA Transferase, EC 2.8.3.16
   formyl-CoA(4-) + oxalate(2-) <-> formate + oxalyl-CoA(5-)  (cytosol)
   Genes: FCEPGJIK_03264

84. Oxalyl-CoA decarboxylase, EC 4.1.1.8
   hydron + oxalyl-CoA(5-) -> CO2 + formyl-CoA(4-)  (cytosol)
   Genes: FCEPGJIK_03265

85. 2-methylcitrate synthase, EC 2.3.3.5
   H2O + oxaloacetate(2-) + propionyl-CoA(4-) -> 2-methylcitrate(3-) + coenzyme A(4-) + hydron  (cytosol)
   Genes: FCEPGJIK_00757

86. 2-methylcitrate dehydratase, EC 4.2.1.79
   2-methylcitrate(3-) -> (Z)-but-2-ene-1,2,3-tricarboxylate + H2O  (cytosol)
   Genes: FCEPGJIK_00756

87. 2-methylisocitrate dehydratase, EC 4.2.1.99
   (Z)-but-2-ene-1,2,3-tricarboxylate + H2O <-> (2S,3R)-3-hydroxybutane-1,2,3-tricarboxylate  (cytosol)
   Genes: FCEPGJIK_00949

88. methylisocitrate lyase, EC 4.1.3.30
   (2S,3R)-3-hydroxybutane-1,2,3-tricarboxylate <-> pyruvate + succinate(2-)  (cytosol)
   Genes: FCEPGJIK_00758

89. 2-dehydro-3-deoxy-6-phosphogalactonate aldolase, EC 4.1.2.21, 4.1.2.55
   6-phosphonato-2-dehydro-3-deoxy-D-galactate(3-) <-> glyceraldehyde 3-phosphate(2-) + pyruvate  (cytosol)
   Genes: FCEPGJIK_01873

90. Glyceraldehyde-3-phosphate phosphatase
   glyceraldehyde 3-phosphate(2-) + H2O -> D-glyceraldehyde + phosphate  (cytosol)
   Genes: FCEPGJIK_04286

91. 2-keto-3-deoxy-L-rhamnonate aldolase
   2-dehydro-3-deoxy-L-rhamnonate <-> (S)-lactaldehyde + pyruvate  (cytosol)
   Genes: FCEPGJIK_03414

92. lacaldehyde reductase (S-propane-1,2-diol forming)
   hydron + (S)-lactaldehyde + NADPH(4-) -> (S)-propane-1,2-diol + NADP(3-)  (cytosol)
   Genes: FCEPGJIK_00764

93. 2-dehydro-3-deoxy-D-arabinonate Aldolase
   2-dehydro-3-deoxy-D-arabinonate <-> (Z)-1,2-ethenediol + pyruvate  (cytosol)
   Genes: GAP

94. phenylacetate-CoA ligase, EC 6.2.1.30
   ATP(4-) + coenzyme A(4-) + phenylacetate -> adenosine 5'-monophosphate(2-) + phenylacetyl-CoA(4-) + diphosphate(3-)  (cytosol)
   Genes: GAP

95. phenylacetyl-CoA thioesterase
   H2O + phenylacetyl-CoA(4-) -> coenzyme A(4-) + hydron + phenylacetate  (cytosol)
   Genes: GAP

96. 2,5-diketo-D-gluconate reductase (NADH)
   2,5-didehydro-D-gluconate + hydron + NADH(2-) -> 5-dehydro-D-gluconate + NAD(1-)  (cytosol)
   Genes: FCEPGJIK_02042

97. 3-Hydroxypropanal Dehydrogenase
   3-hydroxypropanal + H2O + NAD(1-) -> 3-hydroxypropionate + 2 hydron + NADH(2-)  (cytosol)
   Genes: FCEPGJIK_03936

98. 2-Dehydro-L-gulonate reductase to gluconate (NADPH)
   2-dehydro-L-idonate + hydron + NADPH(4-) -> D-gluconate + NADP(3-)  (cytosol)
   Genes: FCEPGJIK_02042

99. NADPH-dependent curcumin reductase
   curcumin + hydron + NADPH(4-) -> dihydrocurcumin + NADP(3-)  (cytosol)
   Genes: FCEPGJIK_04031

100. NADPH-dependent dihydrocurcumin reductase
   dihydrocurcumin + hydron + NADPH(4-) -> NADP(3-) + tetrahydrocurcumin  (cytosol)
   Genes: FCEPGJIK_04031

101. 3-sulfolactaldehyde reductase
   hydron + NADH(2-) + 3-sulfolactaldehyde(1-) -> 3-sulfopropanediol(1-) + NAD(1-)  (cytosol)
   Genes: FCEPGJIK_01670

102. aldehyde dehydrogenase (phenylacetaldehyde, NAD), EC 1.2.1.39, 1.2.1.5
   H2O + NAD(1-) + phenylacetaldehyde <-> 2 hydron + NADH(2-) + phenylacetate  (cytosol)
   Genes: GAP

103. myo-Inositol:oxygen oxidoreductase, EC 1.13.99.1
   myo-inositol + dioxygen <-> D-glucopyranuronate + H2O + hydron  (cytosol)
   Genes: FCEPGJIK_02123

104. ring 1,2-phenylacetyl-CoA epoxidase (NADPH)
   hydron + NADPH(4-) + dioxygen + phenylacetyl-CoA(4-) -> H2O + NADP(3-) + 2-(1,2-epoxy-1,2-dihydrophenyl)acetyl-CoA(4-)  (cytosol)
   Genes: GAP

105. ring 1,2-epoxyphenylacetyl-CoA isomerase (oxepin-CoA forming)
   2-(1,2-epoxy-1,2-dihydrophenyl)acetyl-CoA(4-) <-> 2-oxepin-2(3H)-ylideneacetyl-CoA(4-)  (cytosol)
   Genes: GAP

106. Methylmalonyl-CoA mutase
   succinyl-CoA(5-) -> (S)-methylmalonyl-CoA(5-)  (cytosol)
   Genes: FCEPGJIK_02743

107. acetyl-CoA:acetoacetyl-CoA transferase, EC 2.8.3.8, 2.8.3.9
   acetoacetate + acetyl-CoA(4-) -> acetoacetyl-CoA(4-) + acetate  (cytosol)
   Genes: (FCEPGJIK_03441 and FCEPGJIK_03442) or FCEPGJIK_04249

108. Acetyl-CoA:hexanoate-CoA transferase, EC 2.8.3.8
   acetyl-CoA(4-) + hexanoate -> acetate + hexanoyl-CoA(4-)  (cytosol)
   Genes: FCEPGJIK_03441 and FCEPGJIK_03442

109. glucuronate isomerase (D-galacturonate), EC 5.3.1.12
   aldehydo-D-galacturonate <-> D-tagaturonate  (cytosol)
   Genes: FCEPGJIK_02500

110. 2-hydroxy-6-ketonona-2,4-dienedioic acid hydrolase, EC 3.7.1.14
   H2O + 2-hydroxy-6-oxonona-2,4-dienedioate -> hydron + 2-oxopent-4-enoate + succinate(2-)  (cytosol)
   Genes: FCEPGJIK_00741

111. 2-oxopent-4-enoate hydratase, EC 4.2.1.80
   H2O + 2-oxopent-4-enoate -> (S)-4-hydroxy-2-oxopentanoate  (cytosol)
   Genes: FCEPGJIK_00740

112. 4-hydroxy-2-oxopentanoate aldolase, EC 4.1.2, 4.1.2.n4, 4.1.3.39
   (S)-4-hydroxy-2-oxopentanoate -> acetaldehyde + pyruvate  (cytosol)
   Genes: FCEPGJIK_00738

113. 2-hydroxy-6-ketononotrienedioate hydrolase, EC 3.7.1.14
   H2O + 2-hydroxy-6-oxonona-2,4,7-trienedioate -> fumarate(2-) + hydron + 2-oxopent-4-enoate  (cytosol)
   Genes: FCEPGJIK_00741

114. trehalose-6-phosphate hydrolase, EC 3.2.1.122, 3.2.1.93
   H2O + alpha,alpha-trehalose 6-phosphate(2-) -> D-glucopyranose 6-phosphate(2-) + D-glucopyranose  (cytosol)
   Genes: FCEPGJIK_01203

115. Fructoselysine phosphate deglycase
   fructoselysine 6-phosphate(1-) + H2O <-> D-glucopyranose 6-phosphate(2-) + L-lysinium(1+)  (cytosol)
   Genes: GAP

116. trehalose-phosphatase, EC 3.1.3.12
   H2O + alpha,alpha-trehalose 6-phosphate(2-) -> phosphate + alpha,alpha-trehalose  (cytosol)
   Genes: FCEPGJIK_04454

117. alpha,alpha-trehalase, EC 3.2.1.28
   H2O + alpha,alpha-trehalose -> 2 D-glucopyranose  (cytosol)
   Genes: FCEPGJIK_02081

118. UDPglucose 4-epimerase, EC 5.1.3.2
   UDP-alpha-D-glucose(2-) <-> UDP-alpha-D-galactose(2-)  (cytosol)
   Genes: FCEPGJIK_00350

119. hexokinase (D-mannose:ATP), EC 2.7.1.1, 2.7.1.7
   ATP(4-) + D-mannopyranose -> ADP(3-) + hydron + alpha-D-mannose 6-phosphate(2-)  (cytosol)

120. phosphomannomutase, EC 5.4.2.8
   alpha-D-mannose 1-phosphate(2-) <-> alpha-D-mannose 6-phosphate(2-)  (cytosol)
   Genes: FCEPGJIK_00110

121. mannose 6-phosphate phosphatase
   H2O + alpha-D-mannose 6-phosphate(2-) -> D-mannopyranose + phosphate  (cytosol)
   Genes: FCEPGJIK_00285 or FCEPGJIK_04286 or FCEPGJIK_01869 or FCEPGJIK_01741

122. L-ribulokinase (L-ribulose), EC 2.7.1.16
   ATP(4-) + L-ribulose -> ADP(3-) + hydron + L-ribulose 5-phosphate(2-)  (cytosol)
   Genes: FCEPGJIK_01005

123. 2-dehydro-3-deoxygluconokinase, EC 2.7.1.178, 2.7.1.45
   2-dehydro-3-deoxy-D-gluconate + ATP(4-) -> 2-dehydro-3-deoxy-6-phosphonato-D-gluconate(3-) + ADP(3-) + hydron  (cytosol)
   Genes: FCEPGJIK_02074

124. fructose-1-phosphate kinase, EC 2.7.1.56
   ATP(4-) + beta-D-fructofuranose 1-phosphate(2-) -> ADP(3-) + beta-D-fructofuranose 1,6-bisphosphate(4-) + hydron  (cytosol)
   Genes: FCEPGJIK_03495

125. L-fuculokinase, EC 2.7.1.51
   ATP(4-) + L-fuculose -> ADP(3-) + L-fuculose 1-phosphate(2-) + hydron  (cytosol)
   Genes: FCEPGJIK_02843

126. N-acetyl-D-mannosamine kinase, EC 2.7.1.60
   N-acetyl-D-mannosamine + ATP(4-) -> N-acetyl-D-mannopyranosamine 6-phosphate(2-) + ADP(3-) + hydron  (cytosol)
   Genes: FCEPGJIK_02379

127. N-acetylmannosamine 6-phosphate epimerase, EC 5.1.3.9
   N-acetyl-D-mannopyranosamine 6-phosphate(2-) <-> N-acetyl-D-glucosamine 6-phosphate(2-)  (cytosol)
   Genes: FCEPGJIK_02378

128. N-acetylglucosamine-6-phosphate deacetylase, EC 3.5.1.25
   N-acetyl-D-glucosamine 6-phosphate(2-) + H2O -> acetate + alpha-D-glucosamine 6-phosphate(1-)  (cytosol)
   Genes: FCEPGJIK_00446

129. glucosamine-6-phosphate deaminase, EC 3.5.99.6
   alpha-D-glucosamine 6-phosphate(1-) + H2O -> beta-D-fructofuranose 6-phosphate(2-) + ammonium  (cytosol)
   Genes: FCEPGJIK_00445

130. 2-dehydro-3-deoxygalactonokinase, EC 2.7.1.178, 2.7.1.58
   2-dehydro-3-deoxy-D-galactonate + ATP(4-) -> 6-phosphonato-2-dehydro-3-deoxy-D-galactate(3-) + ADP(3-) + hydron  (cytosol)
   Genes: FCEPGJIK_00051 and FCEPGJIK_01722

131. ribose 1-phosphokinase
   ATP(4-) + alpha-D-ribose 1-phosphate(2-) -> ADP(3-) + hydron + alpha-D-ribose 1,5-bisphosphate(4-)  (cytosol)

132. ribose-1,5-bisphosphokinase, EC 2.7.4.23
   ATP(4-) + alpha-D-ribose 1,5-bisphosphate(4-) -> ADP(3-) + 5-O-phosphonato-alpha-D-ribofuranosyl diphosphate(5-)  (cytosol)
   Genes: FCEPGJIK_01370

133. Allose kinase, EC 2.7.1.55
   aldehydo-D-allose + ATP(4-) -> ADP(3-) + D-allose 6-phosphate(2-) + hydron  (cytosol)
   Genes: FCEPGJIK_01380

134. Allose 6-phosphate isomerase, EC 5.3.1.6
   D-allose 6-phosphate(2-) <-> D-psicose 6-phosphate(2-)  (cytosol)
   Genes: FCEPGJIK_01374

135. rhamnulokinase, EC 2.7.1.5
   ATP(4-) + L-rhamnulose -> ADP(3-) + hydron + L-rhamnulose 1-phosphate(2-)  (cytosol)
   Genes: FCEPGJIK_01642

136. L-xylulokinase, EC 2.7.1.53
   ATP(4-) + L-xylulose -> ADP(3-) + hydron + L-xylulose 5-phosphate(2-)  (cytosol)
   Genes: FCEPGJIK_01005 or FCEPGJIK_02013

137. 6-deoxy-6-sulfofructose kinase
   ATP(4-) + 6-deoxy-6-sulfo-D-fructofuranose(1-) -> ADP(3-) + hydron + 6-deoxy-6-sulfo-D-fructofuranose 1-phosphate(3-)  (cytosol)
   Genes: FCEPGJIK_02877

138. 6-deoxy-6-sulfofructose-1-phosphate aldolase
   6-deoxy-6-sulfo-D-fructofuranose 1-phosphate(3-) -> glycerone phosphate(2-) + 3-sulfolactaldehyde(1-)  (cytosol)
   Genes: FCEPGJIK_01671

139. ?-D-ribose 1-methylphosphonate 5-triphosphate synthase
   ATP(4-) + methylphosphonate(1-) -> adenine + alpha-D-ribose 1-methylphosphonate 5-triphosphate(5-)  (cytosol)
   Genes: FCEPGJIK_01368 and FCEPGJIK_01364 and FCEPGJIK_01365 and FCEPGJIK_01363

140. RPnTP hydrolase
   H2O + alpha-D-ribose 1-methylphosphonate 5-triphosphate(5-) -> hydron + diphosphate(3-) + alpha-D-ribose 1-methylphosphonate 5-phosphate(3-)  (cytosol)
   Genes: FCEPGJIK_01369

141. carbon-phosphorous lyase
   alpha-D-ribose 1-methylphosphonate 5-phosphate(3-) -> methane + 5-phosphonato-alpha-D-ribose cyclic-1,2-phosphate(3-)  (cytosol)
   Genes: FCEPGJIK_01366

142. 5-phospho-?-D-ribosyl 1,2-cyclic phosphate phosphodiesterase
   H2O + 5-phosphonato-alpha-D-ribose cyclic-1,2-phosphate(3-) -> hydron + alpha-D-ribose 1,5-bisphosphate(4-)  (cytosol)
   Genes: FCEPGJIK_01372

143. Fructoselysine Kinase
   ATP(4-) + fructosyllysine(1+) -> ADP(3-) + fructoselysine 6-phosphate(1-) + hydron  (cytosol)
   Genes: GAP

144. arabinose-5-phosphate isomerase, EC 5.3.1.13
   D-ribulose 5-phosphate(2-) <-> aldehydo-D-arabinose 5-phosphate(2-)  (cytosol)
   Genes: FCEPGJIK_02398 or FCEPGJIK_02940 or (FCEPGJIK_02657 and FCEPGJIK_02828)

145. L-rhamnose isomerase, EC 5.3.1.14
   L-rhamnopyranose <-> L-rhamnulose  (cytosol)
   Genes: FCEPGJIK_01643

146. L(+)-tartrate dehydratase, EC 4.2.1.32
   L-tartrate(2-) -> H2O + oxaloacetate(2-)  (cytosol)
   Genes: FCEPGJIK_02528 and FCEPGJIK_02529

147. D-mannonate hydrolyase, EC 4.2.1.8
   D-mannonate -> 2-dehydro-3-deoxy-D-gluconate + H2O  (cytosol)
   Genes: FCEPGJIK_01150

148. altronate hydrolase, EC 4.2.1.7
   D-altronate -> 2-dehydro-3-deoxy-D-gluconate + H2O  (cytosol)
   Genes: FCEPGJIK_00411 and FCEPGJIK_00412

149. b-galactosidase, EC 3.2.1.108, 3.2.1.23
   H2O + lactose -> alpha-D-galactose + D-glucopyranose  (cytosol)
   Genes: FCEPGJIK_00746

150. xylose isomerase, EC 5.3.1.5
   D-xylopyranose <-> D-xylulose  (cytosol)
   Genes: FCEPGJIK_02028

151. Phosphoglycolate phosphatase, EC 3.1.3.18
   2-phosphonatoglycolate(3-) + H2O -> glycolate + phosphate  (cytosol)
   Genes: FCEPGJIK_02227

152. Glycolate oxidase
   glycolate + ubiquinone-8 -> glyoxylate + ubiquinol-8  (cytosol)
   Genes: FCEPGJIK_02623 and FCEPGJIK_02624 and FCEPGJIK_02625

153. Glycolate oxidase
   glycolate + menaquinone-8 -> glyoxylate + menaquinol-8  (cytosol)
   Genes: FCEPGJIK_02623 and FCEPGJIK_02624 and FCEPGJIK_02625

154. Glycolate oxidase
   2-demethylmenaquinone-8 + glycolate -> 2-demethylmenaquinol-8 + glyoxylate  (cytosol)
   Genes: FCEPGJIK_02623 and FCEPGJIK_02624 and FCEPGJIK_02625

155. adenosine hydrolase, EC 3.2.2.1, 3.2.2.7, 3.2.2.8
   adenosine + H2O -> adenine + D-ribofuranose  (cytosol)
   Genes: FCEPGJIK_01038

156. L-arabinose isomerase, EC 5.3.1.4, 5.3.1.5
   aldehydo-L-arabinose <-> L-ribulose  (cytosol)
   Genes: FCEPGJIK_01006

157. L-fucose isomerase, EC 5.3.1.3
   alpha-L-fucose <-> L-fuculose  (cytosol)
   Genes: FCEPGJIK_02844

158. N-acetylmuramate 6-phosphate hydrolase, EC 4.2.1.126
   N-acetyl-beta-muramate 6-phosphate + H2O -> N-acetyl-D-glucosamine 6-phosphate(2-) + (R)-lactate  (cytosol)
   Genes: FCEPGJIK_03209

159. Cytidine hydrolase, EC 3.2.2.3, 3.2.2.8
   cytidine + H2O -> cytosine + D-ribofuranose  (cytosol)
   Genes: FCEPGJIK_03501 or FCEPGJIK_00469 or FCEPGJIK_01038

160. Taurine dioxygenase, EC 1.14.11.17
   2-oxoglutarate(2-) + dioxygen + taurine -> ammonioacetaldehyde + CO2 + hydron + sulfite + succinate(2-)  (cytosol)
   Genes: FCEPGJIK_00726

161. phosphopentomutase 2 (deoxyribose), EC 5.4.2.7
   2-deoxy-alpha-D-ribose 1-phosphate(2-) <-> 2-deoxy-D-ribofuranose 5-phosphate(2-)  (cytosol)
   Genes: FCEPGJIK_01086

162. deoxyribose-phosphate aldolase, EC 4.1.2.4
   2-deoxy-D-ribofuranose 5-phosphate(2-) -> acetaldehyde + glyceraldehyde 3-phosphate(2-)  (cytosol)
   Genes: FCEPGJIK_01088

163. N-Acetylneuraminate lyase, EC 4.1.3.3
   N-acetyl-beta-neuraminate -> N-acetyl-D-mannosamine + pyruvate  (cytosol)
   Genes: FCEPGJIK_02376

164. glucarate dehydratase, EC 4.2.1.40
   D-glucarate(2-) -> 5-dehydro-4-deoxy-D-glucarate(2-) + H2O  (cytosol)
   Genes: FCEPGJIK_02858 or FCEPGJIK_02859

165. 5-dehydro-4-deoxyglucarate aldolase, EC 4.1.2.20
   5-dehydro-4-deoxy-D-glucarate(2-) -> 2-hydroxy-3-oxopropanoate + pyruvate  (cytosol)
   Genes: FCEPGJIK_02467

166. hydroxypyruvate isomerase, EC 5.3.1.22
   3-hydroxypyruvate <-> 2-hydroxy-3-oxopropanoate  (cytosol)
   Genes: FCEPGJIK_00582

167. Arbutin 6-phosphate glucohydrolase, EC 3.2.1.86
   arbutin 6-phosphate(2-) + H2O -> D-glucopyranose 6-phosphate(2-) + hydroquinone  (cytosol)
   Genes: FCEPGJIK_02756 or FCEPGJIK_02932

168. Phytase (periplasm)
   6 H2O + myo-inositol hexakisphosphate(12-) -> myo-inositol + 6 phosphate  (periplasm)
   Genes: FCEPGJIK_03635

169. alpha,alpha-trehalase (periplasm), EC 3.2.1.28
   H2O + alpha,alpha-trehalose -> 2 D-glucopyranose  (periplasm)
   Genes: FCEPGJIK_03823

170. Lyxose isomerase, EC 5.3.1.-
   L-lyxopyranose -> L-xylulose  (cytosol)
   Genes: FCEPGJIK_01643

171. aldose-1-epimerase, EC 5.1.3.3
   beta-D-galactose -> alpha-D-galactose  (periplasm)
   Genes: FCEPGJIK_00353

172. UDPgalactose pyrophosphohydrolase, EC 3.6.1.45
   H2O + UDP-alpha-D-galactose(2-) -> alpha-D-galactose 1-phosphate(2-) + 2 hydron + uridine 5'-monophosphate(2-)  (periplasm)
   Genes: FCEPGJIK_00609

173. D-galactose 1-phosphatase, EC 3.1.3.94
   alpha-D-galactose 1-phosphate(2-) + H2O -> alpha-D-galactose + phosphate  (periplasm)
   Genes: FCEPGJIK_03648

174. UDP-N-acetyl-D-glucosamine pyrophosphohydrolase (periplasm), EC 3.6.1.45
   H2O + UDP-N-acetyl-alpha-D-glucosamine(2-) -> N-acetyl-alpha-D-glucosamine 1-phosphate(2-) + 2 hydron + uridine 5'-monophosphate(2-)  (periplasm)
   Genes: FCEPGJIK_00609

175. N-acetyl-D-glucosamine 1-phosphatase (periplasm), EC 3.1.3.10
   N-acetyl-alpha-D-glucosamine 1-phosphate(2-) + H2O -> N-acetyl-D-glucosamine + phosphate  (periplasm)

176. UDP-N-acetyl-D-galactosamine pyrophosphohydrolase (periplasm), EC 3.6.1.45
   H2O + UDP-N-acetyl-alpha-D-galactosamine(2-) -> N-acetyl-alpha-D-galactosamine 1-phosphate(2-) + 2 hydron + uridine 5'-monophosphate(2-)  (periplasm)
   Genes: FCEPGJIK_00609

177. N-acetyl-D-galactosamine 1-phosphatase (periplasm), EC 3.1.3.10
   N-acetyl-alpha-D-galactosamine 1-phosphate(2-) + H2O -> N-acetyl-alpha-D-galactosamine + phosphate  (periplasm)

178. UDP-D-glucuronate pyrophosphohydrolase (periplasm)
   H2O + UDP-alpha-D-glucuronate(3-) -> 1-phosphonato-alpha-D-glucuronate(3-) + 2 hydron + uridine 5'-monophosphate(2-)  (periplasm)
   Genes: FCEPGJIK_00609

179. Glucuronate 1-phosphate phosphatase (periplasm)
   1-phosphonato-alpha-D-glucuronate(3-) + H2O -> D-glucopyranuronate + phosphate  (periplasm)

180. b-galactosidase, EC 3.2.1.108, 3.2.1.23
   H2O + lactose -> alpha-D-galactose + D-glucopyranose  (periplasm)
   Genes: FCEPGJIK_00222

181. L-fucose isomerase, EC 5.3.1.3
   D-arabinopyranose <-> D-ribulose  (cytosol)
   Genes: FCEPGJIK_02844

182. ribose 5-phosphate phosphatase
   H2O + D-ribofuranose 5-phosphate(2-) -> phosphate + D-ribofuranose  (periplasm)
   Genes: FCEPGJIK_01410 or FCEPGJIK_00714

183. Uridine hydrolase, EC 3.2.2.3
   H2O + uridine -> D-ribofuranose + uracil  (cytosol)
   Genes: FCEPGJIK_03501 or FCEPGJIK_00469 or FCEPGJIK_01038

184. galactarate dehydratase, EC 4.2.1.42
   galactarate(2-) -> 5-dehydro-4-deoxy-D-glucarate(2-) + H2O  (cytosol)
   Genes: FCEPGJIK_02465

185. glycerol 2-phosphate phosphatase (periplasmic), EC 3.1.3.19
   glycerol 2-phosphate(2-) + H2O -> glycerol + phosphate  (periplasm)
   Genes: FCEPGJIK_01410 or FCEPGJIK_00714

186. UDPglucose pyrophosphohydrolase, EC 3.6.1.45, 3.6.1.8, 3.6.1.9
   H2O + UDP-alpha-D-glucose(2-) -> D-glucopyranose 1-phosphate(2-) + 2 hydron + uridine 5'-monophosphate(2-)  (periplasm)
   Genes: FCEPGJIK_00609

187. galactonate dehydratase, EC 4.2.1.140, 4.2.1.6
   D-galactonate -> 2-dehydro-3-deoxy-D-galactonate + H2O  (cytosol)
   Genes: FCEPGJIK_00053 and FCEPGJIK_03432

188. 2-deoxyglucose-6-phosphatase, EC 3.1.3.68
   2-deoxy-D-glucopyranose 6-phosphate(2-) + H2O -> 2-deoxy-D-glucopyranose + phosphate  (cytosol)
   Genes: FCEPGJIK_01741 or FCEPGJIK_04286 or FCEPGJIK_03367 or FCEPGJIK_00643

189. 6-phospho-beta-glucosidase
   6-phosphonato-beta-D-glucosyl-(1->4)-D-glucose(2-) + H2O -> D-glucopyranose 6-phosphate(2-) + D-glucopyranose  (cytosol)
   Genes: FCEPGJIK_04293 or FCEPGJIK_02932

190. D(-)-tartrate dehydratase, EC 4.2.1.81
   D-tartrate(2-) -> H2O + oxaloacetate(2-)  (cytosol)
   Genes: FCEPGJIK_01343

191. cyclic bis(3->5')diguanylate phosphodiesterase
   c-di-GMP(2-) + H2O -> pGpG(3-) + hydron  (cytosol)
   Genes: FCEPGJIK_03141 or FCEPGJIK_04071 or FCEPGJIK_02075 or FCEPGJIK_03917 or FCEPGJIK_00773

192. Phosphogluconate phosphatase
   6-phosphonatooxy-D-gluconate + H2O -> D-gluconate + phosphate  (cytosol)
   Genes: FCEPGJIK_01852 or FCEPGJIK_02958

193. glycerol-2-phosphate phosphatase, EC 3.1.3.19
   glycerol 2-phosphate(2-) + H2O -> glycerol + phosphate  (cytosol)
   Genes: FCEPGJIK_03107

194. 2-hydroxyethyldisulfide reductase
   2,2'-dithiodiethanol + 2 glutathionate(1-) -> glutathione disulfide(2-) + 2 mercaptoethanol  (cytosol)
   Genes: FCEPGJIK_02606 or FCEPGJIK_03358

195. phenylhydantoinase
   D-5-phenylhydantoin + H2O -> N-carbamoyl-D-phenylglycine  (cytosol)
   Genes: FCEPGJIK_02784

196. chito-oligosaccharide mono-deacetylase
   diacetylchitobiose-6'-phosphate(2-) + H2O -> acetate + N'-monoacetylchitobiose-6'-phosphate(1-)  (cytosol)
   Genes: FCEPGJIK_04292

197. monoacetylchitobiose-6-phosphate hydrolase
   H2O + N'-monoacetylchitobiose-6'-phosphate(1-) -> N-acetyl-D-glucosamine 6-phosphate(2-) + 2-ammonio-2-deoxy-D-glucopyranose  (cytosol)
   Genes: FCEPGJIK_04293

198. erythrose-4-phosphate phosphatase
   D-erythrose 4-phosphate(2-) + H2O -> D-erythrose + phosphate  (cytosol)
   Genes: FCEPGJIK_00285 or FCEPGJIK_03367 or FCEPGJIK_02958 or FCEPGJIK_01741 or FCEPGJIK_04286

199. Ribulose-5-Phosphate Phosphatase
   H2O + D-ribulose 5-phosphate(2-) -> phosphate + D-ribulose  (cytosol)
   Genes: FCEPGJIK_03367

200. 3-phosphohydroxypyruvate phosphatase
   3-phosphonatooxypyruvate(3-) + H2O -> 3-hydroxypyruvate + phosphate  (cytosol)
   Genes: FCEPGJIK_04370

201. L-rhamnonate dehydratase
   L-rhamnonate <-> H2O + 2-dehydro-3-deoxy-L-rhamnonate  (cytosol)
   Genes: FCEPGJIK_03412

202. sulfoquinovosidase
   H2O + 3-(alpha-D-6-sulfoquinovosyl)-sn-glycerol(1-) -> glycerol + 6-sulfo-alpha-D-quinovose(1-)  (cytosol)
   Genes: FCEPGJIK_01674

203. sulfoquinovose isomerase
   6-sulfo-alpha-D-quinovose(1-) -> 6-deoxy-6-sulfo-D-fructofuranose(1-)  (cytosol)
   Genes: FCEPGJIK_01672

204. D-fructose 1-phosphate phosphatase
   beta-D-fructofuranose 1-phosphate(2-) + H2O -> beta-D-fructofuranose + phosphate  (cytosol)
   Genes: FCEPGJIK_02958 or FCEPGJIK_03367 or FCEPGJIK_00285 or FCEPGJIK_01869

205. 2-O-alpha-mannosyl-6-phosphate-D-glycerate hydrolase, EC 3.2.1.170
   H2O + 2-O-(6-phospho-alpha-D-mannosyl)-D-glycerate -> D-glycerate + alpha-D-mannose 6-phosphate(2-)  (cytosol)
   Genes: GAP

206. fructoselysine 3-epimerase
   psicosyllysine(1+) <-> fructosyllysine(1+)  (cytosol)
   Genes: GAP

207. D-xylonate dehydratase
   D-xylonate <-> 2-dehydro-3-deoxy-D-arabinonate + H2O  (cytosol)
   Genes: GAP

208. hydroxyphenylacetyl-CoA thioesterase
   3,4-dihydroxyphenylacetyl-CoA(4-) + H2O -> (3,4-dihydroxyphenyl)acetate + coenzyme A(4-) + hydron  (cytosol)
   Genes: GAP

Genes: FCEPGJIK_04166, FCEPGJIK_01005, FCEPGJIK_02029, FCEPGJIK_01814, FCEPGJIK_01578, FCEPGJIK_01086, FCEPGJIK_02398, FCEPGJIK_02940, FCEPGJIK_02657, FCEPGJIK_02828, FCEPGJIK_02623, FCEPGJIK_02624, FCEPGJIK_02625, FCEPGJIK_00445, FCEPGJIK_02003, FCEPGJIK_02587, FCEPGJIK_02593, FCEPGJIK_00591, FCEPGJIK_01176, FCEPGJIK_01643, FCEPGJIK_01007, FCEPGJIK_01253, FCEPGJIK_02010, FCEPGJIK_02528, FCEPGJIK_02529, FCEPGJIK_02467, FCEPGJIK_00351, FCEPGJIK_01150, FCEPGJIK_00411, FCEPGJIK_00412, FCEPGJIK_02500, FCEPGJIK_02074, FCEPGJIK_02028, FCEPGJIK_00110, FCEPGJIK_00350, FCEPGJIK_00746, FCEPGJIK_01203, FCEPGJIK_00285, FCEPGJIK_00448, FCEPGJIK_03098, FCEPGJIK_03102, FCEPGJIK_03100, FCEPGJIK_03101, FCEPGJIK_03099, FCEPGJIK_00702, FCEPGJIK_02847, FCEPGJIK_04060, FCEPGJIK_03867, FCEPGJIK_01644, FCEPGJIK_02943, FCEPGJIK_00172, FCEPGJIK_03441, FCEPGJIK_03442, FCEPGJIK_04249, FCEPGJIK_02461, FCEPGJIK_02454, FCEPGJIK_00176, FCEPGJIK_00177, FCEPGJIK_02579, FCEPGJIK_04131, FCEPGJIK_04101, FCEPGJIK_02227, FCEPGJIK_02042, FCEPGJIK_03826, FCEPGJIK_03824, FCEPGJIK_03220, FCEPGJIK_03221, FCEPGJIK_03825, FCEPGJIK_01873, FCEPGJIK_01038, FCEPGJIK_01178, FCEPGJIK_03675, FCEPGJIK_00446, FCEPGJIK_02958, FCEPGJIK_00435, FCEPGJIK_03953, FCEPGJIK_03495, FCEPGJIK_01255, FCEPGJIK_02012, FCEPGJIK_01254, FCEPGJIK_02011, FCEPGJIK_02018, FCEPGJIK_04454, FCEPGJIK_02586, FCEPGJIK_00859, FCEPGJIK_01006, FCEPGJIK_01985, FCEPGJIK_01974, FCEPGJIK_02844, FCEPGJIK_02843, FCEPGJIK_02846, FCEPGJIK_01397, FCEPGJIK_00755, FCEPGJIK_00740, FCEPGJIK_00738, FCEPGJIK_00743, FCEPGJIK_02740, FCEPGJIK_01552, FCEPGJIK_02379, FCEPGJIK_00742, FCEPGJIK_00758, FCEPGJIK_00741, FCEPGJIK_03363, FCEPGJIK_00574, FCEPGJIK_02378, FCEPGJIK_03209, FCEPGJIK_03501, FCEPGJIK_00469, FCEPGJIK_00757, FCEPGJIK_02475, FCEPGJIK_00726, FCEPGJIK_02376, FCEPGJIK_02858, FCEPGJIK_02859, FCEPGJIK_03999, FCEPGJIK_00051, FCEPGJIK_01722, FCEPGJIK_02756, FCEPGJIK_02932, FCEPGJIK_03635, FCEPGJIK_04453, FCEPGJIK_01088, FCEPGJIK_02081, FCEPGJIK_03823, FCEPGJIK_00631, FCEPGJIK_04357, FCEPGJIK_03934, FCEPGJIK_03936, FCEPGJIK_00353, FCEPGJIK_00609, FCEPGJIK_00222, FCEPGJIK_01410, FCEPGJIK_00714, FCEPGJIK_01370, FCEPGJIK_03933, FCEPGJIK_04286, FCEPGJIK_01869, FCEPGJIK_01741, FCEPGJIK_02013, FCEPGJIK_03367, FCEPGJIK_03648, FCEPGJIK_01374, FCEPGJIK_01380, FCEPGJIK_01379, FCEPGJIK_00764, FCEPGJIK_01642, FCEPGJIK_02465, FCEPGJIK_02741, FCEPGJIK_00756, FCEPGJIK_00352, FCEPGJIK_00053, FCEPGJIK_03432, FCEPGJIK_03937, FCEPGJIK_00582, FCEPGJIK_00643, FCEPGJIK_00949, FCEPGJIK_03556, FCEPGJIK_03557, FCEPGJIK_03061, FCEPGJIK_02476, FCEPGJIK_04293, FCEPGJIK_01343, FCEPGJIK_03265, FCEPGJIK_00414, FCEPGJIK_02578, FCEPGJIK_03141, FCEPGJIK_04071, FCEPGJIK_02075, FCEPGJIK_03917, FCEPGJIK_00773, FCEPGJIK_02743, FCEPGJIK_01852, FCEPGJIK_01672, FCEPGJIK_01671, FCEPGJIK_03107, FCEPGJIK_02606, FCEPGJIK_03358, FCEPGJIK_04172, FCEPGJIK_02784, FCEPGJIK_02348, FCEPGJIK_04292, FCEPGJIK_01179, FCEPGJIK_04031, FCEPGJIK_03414, FCEPGJIK_02798, FCEPGJIK_02877, FCEPGJIK_01670, FCEPGJIK_01366, FCEPGJIK_02123, FCEPGJIK_04370, FCEPGJIK_03412, FCEPGJIK_01674, FCEPGJIK_01368, FCEPGJIK_01364, FCEPGJIK_01365, FCEPGJIK_01363, FCEPGJIK_01369, FCEPGJIK_01372, FCEPGJIK_03264, GAP

Subsystem: Alternate Carbon Metabolism